De Novo Triacylglycerol Biosynthesis TG(i-21:0/18:0/i-22:0) (SMP0111386, PW112429)

Organism: Bos taurus
Category: Metabolic

Description
A triglyceride (TG, triacylglycerol, TAG, or triacylglyceride) is an ester derived from glycerol and three fatty acids. Triglycerides are the main constituents of body fat in humans and other animals, as well as vegetable fat. They are also present in the blood to enable the bidirectional transference of adipose fat and blood glucose from the liver, and are a major component of human skin oils (Wikipedia). De novo biosynthesis of triglycerides is also known as the phosphatidic acid pathway, and it is mainly associated with the liver and adipose tissue. All membrane-localized enzymes are coloured dark green in the image. First, dihydroxyacetone phosphate (or glycerone phosphate) from glycolysis is used by the cytosolic enzyme glycerol-3-phosphate dehydrogenase [NAD(+)] to synthesize sn-glycerol 3-phosphate. Second, the mitochondrial outer membrane enzyme glycerol-3-phosphate acyltransferase esterifies an acyl-group to the sn-1 position of sn-glycerol 3-phosphate to form 1-acyl-sn-glycerol 3-phosphate (lysophosphatidic acid or LPA). The next three steps are localized to the endoplasmic reticulum membrane. The enzyme 1-acyl-sn-glycerol-3-phosphate acyltransferase converts LPA into phosphatidic acid (1,2-diacyl-sn-glycerol 3-phosphate) by esterifying an acyl-group to the sn-2 position of the glycerol backbone. Next, magnesium-dependent phosphatidate phosphatase catalyzes the conversion of phosphatidic acid into diacylglycerol. Last, the enzyme diacylglycerol O-acyltransferase synthesizes triacylglycerol from diacylglycerol and a fatty acyl-CoA.

Reactions
1. NADH + Dihydroxyacetone phosphate + Hydrogen Ion => NAD + Glycerol 3-phosphate; catalyst: Glycerol-3-phosphate dehydrogenase [NAD(+)], cytoplasmic (GPD1)
2. Isoheneicosanoyl-CoA + Glycerol 3-phosphate => Coenzyme A + LPA(i-21:0/0:0); catalyst: Dihydroxyacetone phosphate acyltransferase (GNPAT)
3. Transport: LPA(i-21:0/0:0) [Mitochondrial Outer Membrane] => LPA(i-21:0/0:0) [Endoplasmic Reticulum Membrane]
4. Stearoyl-CoA + LPA(i-21:0/0:0) => Coenzyme A + PA(i-21:0/18:0); catalyst: 1-acyl-sn-glycerol-3-phosphate acyltransferase alpha (AGPAT1)
5. Water + PA(i-21:0/18:0) => DG(i-21:0/18:0/0:0) + Phosphate; catalyst: Lipin 1 (LPIN1)
6. DG(i-21:0/18:0/0:0) + Isodocosanoyl-CoA => Coenzyme A + TG(i-21:0/18:0/i-22:0); catalyst: Diacylglycerol O-acyltransferase 1 (DGAT1)

Linked pathways
Glycolysis via Dihydroxyacetone phosphate

Proteins
Glycerol-3-phosphate dehydrogenase [NAD(+)], cytoplasmic (GPD1, Q5EA88); Dihydroxyacetone phosphate acyltransferase (GNPAT, A4IF87); Lipin 1 (LPIN1, E1BPE8); Diacylglycerol O-acyltransferase 1 (DGAT1, Q8MK44); 1-acyl-sn-glycerol-3-phosphate acyltransferase alpha (AGPAT1, Q95JH2)

Metabolites
Coenzyme A; DG(i-21:0/18:0/0:0); Dihydroxyacetone phosphate; Glycerol 3-phosphate; Hydrogen Ion; Isodocosanoyl-CoA; Isoheneicosanoyl-CoA; LPA(i-21:0/0:0); NAD; NADH; PA(i-21:0/18:0); Phosphate; Stearoyl-CoA; TG(i-21:0/18:0/i-22:0); Water